Branched-Chain Amino Acid Biosynthesis in Klebsiella pneumoniae subsp. pneumoniae MGH 78578
Subsystem of Klebsiella pneumoniae MGH 78578 SEED model (ModelSEED/ProjectNotebooks), a genome-scale metabolic model of Klebsiella pneumoniae subsp. pneumoniae MGH 78578. It holds 14 reactions and 18 genes.

reaction | equation | compartment | EC | gene rule | PMID
rxn00737: L-threonine ammonia-lyase | L-Threonine → NH3 + 2-Oxobutyrate | cytosol | 4.3.1.19 | (peg.2302) or (peg.4308) | -
rxn03194: (S)-2-Aceto-2-hydroxybutanoate pyruvate-lyase (carboxylating) | 2-Oxobutyrate + 2-Hydroxyethyl-ThPP ⇌ TPP + 2-Aceto-2-hydroxybutanoate | cytosol | 2.2.1.6 | (peg.4115 and peg.4116) or (peg.4304 and peg.4305) or (peg.82) or (peg.83) | -
rxn00011: pyruvate:thiamin diphosphate acetaldehydetransferase | Pyruvate + TPP + H+ → CO2 + 2-Hydroxyethyl-ThPP | cytosol | 1.2.4.1 | (peg.120) or (peg.2075) or (peg.2752) or (peg.4115 and peg.4116) or (peg.4304 and peg.4305) or (peg.82) or (peg.83) | -
rxn02185: 2-Acetolactate pyruvate-lyase (carboxylating) | TPP + ALCTT ⇌ Pyruvate + 2-Hydroxyethyl-ThPP | cytosol | 2.2.1.6 | (peg.2075) or (peg.4115 and peg.4116) or (peg.4304 and peg.4305) or (peg.82) or (peg.83) | -
rxn03436: (S)-2-Aceto-2-hydroxybutanoate:NADP+ oxidoreductase (isomerizing) | 2-Aceto-2-hydroxybutanoate ⇌ (R)-3-Hydroxy-3-methyl-2-oxopentanoate | cytosol | 1.1.1.86 | peg.4310 | -
rxn03435: (R)-2,3-Dihydroxy-3-methylpentanoate:NADP+ oxidoreductase | NADP + 2,3-Dihydroxy-3-methylvalerate ⇌ NADPH + H+ + (R)-3-Hydroxy-3-methyl-2-oxopentanoate | cytosol | 1.1.1.86 | peg.4310 | -
rxn03068: (R)-2,3-Dihydroxy-3-methylbutanoate:NADP+ oxidoreductase | NADP + 2,3-Dihydroxy-isovalerate ⇌ NADPH + H+ + 2-Oxo-3-hydroxyisovalerate | cytosol | 1.1.1.86 | peg.4310 | -
rxn02187: 2-Acetolactate methylmutase | ALCTT ⇌ 2-Oxo-3-hydroxyisovalerate | cytosol | 5.4.99.3 | peg.4310 | -
rxn00898: 2,3-Dihydroxy-3-methylbutanoate hydro-lyase | 2,3-Dihydroxy-isovalerate → H2O + 3-Methyl-2-oxobutanoate | cytosol | 4.2.1.9 | peg.4307 | -
rxn00902: 3-Carboxy-3-hydroxy-4-methylpentanoate 3-methyl-2-oxobutanoate-lyase | H2O + Acetyl-CoA + 3-Methyl-2-oxobutanoate → CoA + H+ + 2-Isopropylmalate | cytosol | 2.3.3.13 | (peg.3021) or (peg.80) | -
rxn02789: 2-Isopropylmalate hydro-lyase | 2-Isopropylmalate ⇌ H2O + 2-Isopropylmaleate | cytosol | 4.2.1.33 | (peg.77) or (peg.78) | -
rxn02811: 3-Isopropylmalate hydro-lyase | 3-Isopropylmalate ⇌ H2O + 2-Isopropylmaleate | cytosol | 4.2.1.33 | peg.77 and peg.78 | -
rxn03437: (R)-2,3-Dihydroxy-3-methylpentanoate hydro-lyase | 2,3-Dihydroxy-3-methylvalerate → H2O + 3MOP | cytosol | 4.2.1.9 | peg.4307 | -
rxn03062: 3-Isopropylmalate:NAD+ oxidoreductase | NAD + 3-Isopropylmalate ⇌ NADH + H+ + 2-isopropyl-3-oxosuccinate | cytosol | 1.1.1.85 | peg.79 | -

Genes: peg.120, peg.2075, peg.2752, peg.4115, peg.4116, peg.4304, peg.4305, peg.82, peg.83, peg.77, peg.78, peg.3021, peg.80, peg.4310, peg.2302, peg.4308, peg.4307, peg.79